Ubiquinone and other terpenoid-quinone biosynthesis in Legionella longbeachae
Subsystem of 450.90 (emmamglass/PATHGENN), a genome-scale metabolic model of Legionella longbeachae. It holds 26 reactions and 36 genes.
The model file names no subsystems; reactions are grouped by the subsystem or pathway that their identifiers have in BiGG, VMH, KEGG or MetaCyc, so a group may be only a fragment of its pathway.
Gene identifiers with a prefix, such as tts:Ththe16_1102, appear to be sequence matches in KEGG and can belong to other species.

- Dehypoxanthine futalosine → Cyclic de-hypoxanthine futalosine + 2 H+ in the cytosol. R08588 (EC 1.21.-.-), encoded by tts:Ththe16_1102.
- 2-Octaprenylphenol + NADPH + O2 + H+ → 2-Octaprenyl-6-hydroxyphenol + H2O + NADP in the cytosol. rxn03394 (EC 1.14.13.-), encoded by llo:LLO_3336.
- S-Adenosyl-L-methionine + 2-Octaprenyl-6-hydroxyphenol ⇌ 2-Octaprenyl-6-methoxyphenol + S-Adenosyl-homocysteine + H+ in the cytosol. S-Adenosyl-L-Methionine:3-(All-Trans-Octaprenyl)Benzene-1,2-Diol 2-O-Methyltransferase (EC 2.1.1.222), encoded by ret:RHE_CH02423 or llo:LLO_1704 or cff:CFF8240_1609 or chit:FW415_17570 or aqa:D1815_04455.
- 2-Octaprenyl-3-methyl-5-hydroxy-6-methoxy-1,4-benzoquinone + S-Adenosyl-L-methionine ⇌ Ubiquinone-8 + S-Adenosyl-homocysteine + 3 H+ in the cytosol. R05614 (EC 2.1.1.64), encoded by ret:RHE_CH02423 or llo:LLO_1704 or cff:CFF8240_1609 or chit:FW415_17570 or aqa:D1815_04455.
- S-Adenosyl-L-methionine + 3-Polyprenylcatechol ⇌ 2-Polyprenyl-6-methoxyphenol + S-Adenosyl-homocysteine + H+ in the cytosol. S-Adenosyl-L-Methionine:3-Polyprenylcatechol 1-O-Methyltransferase; (EC 2.1.1.-, 2.1.1.222), encoded by ret:RHE_CH02423 or llo:LLO_1704 or cff:CFF8240_1609 or chit:FW415_17570 or aqa:D1815_04455.
- 2-Polyprenyl-3-methyl-5-hydroxy-6-methoxy-1,4-benzoquinone + S-Adenosyl-L-methionine ⇌ Q + S-Adenosyl-homocysteine in the cytosol. R08781 (EC 2.1.1.114, 2.1.1.64), encoded by ret:RHE_CH02423 or llo:LLO_1704 or cff:CFF8240_1609 or chit:FW415_17570 or aqa:D1815_04455.
- 2-Polyprenyl-6-methoxy-1,4-benzoquinone + S-Adenosyl-L-methionine ⇌ 2-Polyprenyl-3-methyl-6-methoxy-1,4-benzoquinone + S-Adenosyl-homocysteine + H+ in the cytosol. R08774 (EC 2.1.1.201), encoded by skl:C7J89_08475 or llo:LLO_0145 or mfi:DSM1535_1297 or bic:LMTR13_05175 or str:Sterm_1867 or mib:UY43_C0001G1097 or scw:TU94_03795 or gbm:Gbem_1026.
- 2dmmq7 + S-Adenosyl-L-methionine ⇌ S-Adenosyl-homocysteine + H+ + mql7 in the cytosol. S-Adenosyl-L-Methione:Demethylmenaquinone Methyltransferase (EC 2.1.1.163), encoded by skl:C7J89_08475 or llo:LLO_0145 or mfi:DSM1535_1297 or bic:LMTR13_05175 or str:Sterm_1867 or mib:UY43_C0001G1097 or scw:TU94_03795 or gbm:Gbem_1026.
- Demethylmenaquinol + S-Adenosyl-L-methionine ⇌ S-Adenosyl-homocysteine + H+ + Menaquinol in the cytosol. S-adenosyl-L-methione:demethylmenaquinol methyltransferase (EC 2.1.1.163), encoded by skl:C7J89_08475 or llo:LLO_0145 or mfi:DSM1535_1297 or bic:LMTR13_05175 or str:Sterm_1867 or mib:UY43_C0001G1097 or scw:TU94_03795 or gbm:Gbem_1026.
- mql7 + NADH + H+ ⇌ Menaquinol + NAD in the cytosol. Nadh:Menaquinone Oxidoreductase (EC 1.6.5.2), encoded by llo:LLO_2566 or dat:HRM2_16600 or esj:SJ05684_b55300.
- NADPH + O2 + 2-Polyprenyl-3-methyl-6-methoxy-1,4-benzoquinone ⇌ 2-Polyprenyl-3-methyl-5-hydroxy-6-methoxy-1,4-benzoquinone + H2O + NADP in the cytosol. R08775 (EC 1.14.13.-), encoded by llo:LLO_0058.
- O2 + 2-Polyprenyl-6-methoxyphenol ⇌ 2-Polyprenyl-6-methoxy-1,4-benzoquinone + H2O in the cytosol. R08773 (EC 1.14.13.-), encoded by llo:LLO_3337.
- 2-Polyprenylphenol + NADPH + O2 + H+ ⇌ 3-Polyprenylcatechol + H2O + NADP in the cytosol. 2-polyprenylphenol,NADPH:oxygen oxidoreductase (6-hydroxylating), encoded by llo:LLO_3336.
- 4-Hydroxybenzoyl-CoA + H2O → 4-Hydroxybenzoate + CoA + H+ in the cytosol. 4-Hydroxybenzoyl-CoA hydrolase (EC 3.1.2.23), encoded by psed:DM292_04695 or salo:EF888_02370.
- 4-Hydroxybenzoate + Farnesylfarnesylgeraniol → 3-Octaprenyl-4-hydroxybenzoate + PPi + H+ in the cytosol. All-Trans-Octaprenyl-Diphosphate:4-Hydroxybenzoate 3-Octaprenyltransferase (EC 2.5.1.-, 2.5.1.39), encoded by llo:LLO_1788.
- Polyprenyl diphosphate + 4-Hydroxybenzoate ⇌ PPi + H+ + 4-Hydroxy-3-polyprenylbenzoate in the cytosol. Polyisopentenylpyrolinate:4-hydroxybenzoate nonaprenyltransferase (EC 2.5.1.-, 2.5.1.39), encoded by llo:LLO_1788.
- CO2 + 2-Polyprenylphenol ⇌ 4-Hydroxy-3-polyprenylbenzoate + H+ in the cytosol. 4-hydroxy-3-polyprenylbenzoate carboxy-lyase (EC 4.1.1.-), encoded by llo:LLO_3128 or llo:LLO_0084.
- 2-Octaprenyl-6-methoxy-1,4-benzoquinone + S-Adenosyl-L-methionine → 2-Octaprenyl-3-methyl-6-methoxy-1,4-benzoquinone + S-Adenosyl-homocysteine + H+ in the cytosol. rxn03397_c (EC 2.1.1.201), encoded by skl:C7J89_08475 or llo:LLO_0145 or mfi:DSM1535_1297 or bic:LMTR13_05175 or str:Sterm_1867 or mib:UY43_C0001G1097 or scw:TU94_03795 or gbm:Gbem_1026.
- Demethylphylloquinone + S-Adenosyl-L-methionine → Vitamin K1 + S-Adenosyl-homocysteine + H+ in the cytosol. rxn04674 (EC 2.1.1.163), encoded by skl:C7J89_08475 or llo:LLO_0145 or mfi:DSM1535_1297 or bic:LMTR13_05175 or str:Sterm_1867 or mib:UY43_C0001G1097 or scw:TU94_03795 or gbm:Gbem_1026.
- delta-Tocopherol + S-Adenosyl-L-methionine → beta-Tocopherol + S-Adenosyl-homocysteine + H+ in the cytosol. RXN-2562 (EC 2.1.1.95), encoded by tmc:LMI_3088 or moc:BB934_00915.
- gamma-Tocopherol + S-Adenosyl-L-methionine → Vitamin E + S-Adenosyl-homocysteine + H+ in the cytosol. S-adenosyl-L-methionine:gamma-tocopherol 5-O-methyltransferase (EC 2.1.1.95), encoded by tmc:LMI_3088 or moc:BB934_00915.
- 2-Oxoglutarate + L-Tyrosine ⇌ L-Glutamate + p-hydroxyphenylpyruvate in the cytosol. Tyrosine Transaminase (EC 2.6.1.1, 2.6.1.5, 2.6.1.57), encoded by llo:LLO_3348 or llo:LLO_1342 or llo:LLO_1324 or llo:LLO_1302.
- O2 + p-hydroxyphenylpyruvate → Homogentisate + CO2 in the cytosol. 4-Hydroxyphenylpyruvate-Dioxygenase-Rxn.E (EC 1.13.11.27), encoded by llo:LLO_0602.
- 1,4-Dihydroxy-2-naphthoyl-CoA + H2O → 1-4-Dihydroxy-2-naphthoate + CoA + H+ in the cytosol. 1,4-dihydroxy-2-naphthoyl-CoA hydrolase (EC 3.1.2.28), encoded by llo:LLO_1027.
- Chorismate → Pyruvate + 4-Hydroxybenzoate in the cytosol. chorismate pyruvate-lyase (4-hydroxybenzoate-forming) (EC 4.1.3.40), encoded by lcd:clem_05825.
- 2-Succinyl-5-enolpyruvyl-6-hydroxy-3-cyclohexene-1-carboxylate → SHCHC + Pyruvate in the cytosol. 5-Enolpyruvoyl-6-Hydroxy-2-Succinylcyclohex-3-Ene-1-Carboxylate Pyruvate-Lyase [(1R,6R)-6-Hydroxy-2-Succinylcyclohexa-2,4-Diene-1-Carboxylate-Forming] (EC 4.2.99.20), encoded by bcoa:BF29_1161 or oac:Oscil6304_1887.